One subsystem of filtered-Reactions.tbl (DriesClose/Validation-PaRMMoSaHN), a genome-scale metabolic model of an organism or community that the file does not name: 5 reactions and 1 gene.

reaction | equation | compartment | EC | gene rule | PMID
acyl-CoA oxidase (octadecanoyl-CoA), peroxisomal | H+ + O2 + strcoa => H2O2 + (2E)-Octadecenoyl-CoA | cytosol | 1.3.3.6 | HFBJIN_02665 | -
acyl-CoA oxidase (hexadecanoyl-CoA), peroxisomal | O2 + Palmitoyl-CoA => H2O2 + (2E)-Hexadecenoyl-CoA | cytosol | 1.3.3.6 | HFBJIN_02665 | -
acyl-CoA oxidase | O2 + Myristoyl-CoA => H2O2 + (2E)-Tetradecenoyl-CoA | cytosol | 1.3.3.6 | HFBJIN_02665 | -
acyl-CoA oxidase (dodecanoyl-CoA), peroxisomal | O2 + Lauroyl-CoA => H2O2 + (2E)-Dodecenoyl-CoA | cytosol | 1.3.3.6 | HFBJIN_02665 | -
acyl-CoA oxidase (decanoyl-CoA), peroxisomal | O2 + Decanoyl-CoA => H2O2 + (2E)-Decenoyl-CoA | cytosol | 1.3.3.6 | HFBJIN_02665 | -

Subsystem: propanoyl-CoA degradation II